Cardiolipin Biosynthesis CL(i-15:0/18:2(9Z,11Z)/20:0/23:0) (SMP0242388, PW244140)

Organism: Homo sapiens
Category: Metabolite Pathway / Metabolic

Description
Cardiolipin (CL) is an important component of the inner mitochondrial membrane where it constitutes about 20% of the total lipid composition. It is essential for the optimal function of numerous enzymes that are involved in mitochondrial energy metabolism (Wikipedia). Cardiolipin biosynthesis occurs mainly in the mitochondria, but there also exists an alternative synthesis route for CDP-diacylglycerol that takes place in the endoplasmic reticulum. This second route may supplement this pathway. All membrane-localized enzymes are coloured dark green in the image. First, dihydroxyacetone phosphate (or glycerone phosphate) from glycolysis is used by the cytosolic enzyme glycerol-3-phosphate dehydrogenase [NAD(+)] to synthesize sn-glycerol 3-phosphate. Second, the mitochondrial outer membrane enzyme glycerol-3-phosphate acyltransferase esterifies an acyl-group to the sn-1 position of sn-glycerol 3-phosphate to form 1-acyl-sn-glycerol 3-phosphate (lysophosphatidic acid or LPA). Third, the enzyme 1-acyl-sn-glycerol-3-phosphate acyltransferase converts LPA into phosphatidic acid (PA or 1,2-diacyl-sn-glycerol 3-phosphate) by esterifying an acyl-group to the sn-2 position of the glycerol backbone. PA is then transferred to the inner mitochondrial membrane to continue cardiolipin synthesis. Fourth, magnesium-dependent phosphatidate cytidylyltransferase catalyzes the conversion of PA into CDP-diacylglycerol. Fifth, CDP-diacylglycerol--glycerol-3-phosphate 3-phosphatidyltransferase synthesizes phosphatidylglycerophosphate (PGP). Sixth, phosphatidylglycerophosphatase and protein-tyrosine phosphatase dephosphorylates PGP to form phosphatidylglycerol (PG). Last, cardiolipin synthase catalyzes the synthesis of cardiolipin by transferring a phosphatidyl group from a second CDP-diacylglycerol to PG. It requires a divalent metal cation cofactor.

Reactions among these elements
1. Dihydroxyacetone phosphate + NADH => Glycerol 3-phosphate + NAD; catalysed by Glycerol-3-phosphate dehydrogenase [NAD(+)], cytoplasmic (GPD1)
2. Isopentadecanoyl-CoA + Glycerol 3-phosphate => Coenzyme A + LysoPA(i-15:0/0:0); catalysed by Glycerol-3-phosphate acyltransferase

Proteins
Glycerol-3-phosphate dehydrogenase [NAD(+)], cytoplasmic (GPD1, P21695); 1-Acyl-sn-glycerol-3-phosphate acyltransferase epsilon (AGPAT5, Q9NUQ2); Phosphatidate cytidylyltransferase 2 (CDS2, O95674); CDP-diacylglycerol--glycerol-3-phosphate 3-phosphatidyltransferase, mitochondrial (PGS1, Q32NB8); Phosphatidylglycerophosphatase and protein-tyrosine phosphatase 1 (PTPMT1, Q8WUK0); Cardiolipin synthase (CRLS1, Q9UJA2); Glycerol-3-phosphate acyltransferase

Genes in the diagram
GPAM

Metabolites
(9Z,11Z)-Octadecadienoyl-CoA; CDP-DG(i-15:0/18:2(9Z,11Z)); Coenzyme A; Cytidine monophosphate; Cytidine triphosphate; Dihydroxyacetone phosphate; Glycerol 3-phosphate; Hydrogen Ion; Isopentadecanoyl-CoA; LysoPA(i-15:0/0:0); NAD; NADH; PG(16:0/16:0); Phosphate; Pyrophosphate; Water

References
PMID 16678169, PMID 21173190, PMID 22409430, PMID 16460752, PMID 24549054, PMID 7772607, PMID 14702039, PMID 17974005